C_beijerinckii_13821 (DriesClose/Validation-PaRMMoSaHN): lactate biosynthesis (archaea)
Organism: an organism or community that the file does not name
3 reactions and 4 genes.

reaction | equation | compartment | EC | gene rule | PMID
Pyruvaldehyde:NAD+ oxidoreductase | H2O + NAD + 2-Oxopropanal => 2 H+ + Pyruvate + NADH | cytosol | 1.2.1.22 | EGBHEG_04120 or EGBHEG_26430 or EGBHEG_26450 | -
L-Fuculose-1-phosphate lactaldehyde-lyase | L-Fuculose1-phosphate <=> Glycerone-phosphate + L-Lactaldehyde | cytosol | 4.1.2.17 | EGBHEG_16225 | -
(S)-lactaldehyde:NAD+ oxidoreductase | H2O + NAD + L-Lactaldehyde => 2 H+ + NADH + L-Lactate | cytosol | 1.2.1.21 | EGBHEG_04120 or EGBHEG_26430 or EGBHEG_26450 | -

Genes: EGBHEG_04120, EGBHEG_26430, EGBHEG_26450, EGBHEG_16225